One subsystem of XR_RA (itsamit/BovineGut), a genome-scale metabolic model of an organism or community that the file does not name: 10 reactions and 12 genes.
The model file names no subsystems; reactions are grouped by the subsystem or pathway that their identifiers have in BiGG, VMH, KEGG or MetaCyc, so a group may be only a fragment of its pathway.

reaction | equation | compartment | EC | gene rule | PMID
N-Acetyl-beta-alanine amidohydrolase | N-Acetyl-beta-alanine + H2O ⇌ beta-Alanine + Acetate | c0ra | 3.5.1.21 | fig|6666666.1104744.peg.2795 | -
beta alanine 2 oxoglutarate aminotransferase | 2-Oxoglutarate + beta-Alanine ⇌ L-Glutamate + 3-Oxopropanoate | c0ra | 2.6.1.19, 2.6.1.55 | fig|6666666.1104744.peg.462 or fig|6666666.1104744.peg.461 | -
Pantoate beta alanine ligase AMP forming | Pantoate + ATP + beta-Alanine → PPi + AMP + 2 H+ + PAN | c0ra | 6.3.2.1 | fig|6666666.1104744.peg.2736 | -
3-Hydroxypropionyl-CoA hydro-lyase | 3-Hydroxypropanoyl-CoA ⇌ Acrylyl-CoA + H2O | c0ra | 4.2.1.116, 4.2.1.17 | fig|6666666.1104744.peg.2088 | -
beta alanyl CoA ammonia lyase acryloyl CoA forming | beta-Alanyl-CoA ⇌ NH3 + Acrylyl-CoA | c0ra | 4.3.1.6 | fig|6666666.1104744.peg.2238 | -
L aspartate 1 carboxy lyase beta alanine forming | L-Aspartate + H+ → CO2 + beta-Alanine | c0ra | 4.1.1.11, 4.1.1.15 | fig|6666666.1104744.peg.2737 or fig|6666666.1104744.peg.2994 or fig|6666666.1104744.peg.1341 | -
beta alanyl CoA ammonia lyase acryloyl CoA forming | beta-Alanyl-CoA ⇌ Acrylyl-CoA + NH3 | c0pr | 4.3.1.6 | fig|6666666.670881.peg.2503 | -
L aspartate 1 carboxy lyase beta alanine forming | L-Aspartate + H+ → CO2 + beta-Alanine | c0pr | 4.1.1.11, 4.1.1.15 | fig|6666666.670881.peg.2568 | -
Pantoate beta alanine ligase AMP forming | ATP + beta-Alanine + Pantoate → PPi + AMP + 2 H+ + PAN | c0pr | 6.3.2.1 | fig|6666666.670881.peg.2567 | -
beta-alanine:2-oxoglutarate aminotransferase | 2-Oxoglutarate + beta-Alanine ⇌ L-Glutamate + 3-Oxopropanoate | c0pr | 2.6.1.19, 2.6.1.55 | - | -

Genes: fig|6666666.1104744.peg.2795, fig|6666666.1104744.peg.2088, fig|6666666.1104744.peg.462, fig|6666666.1104744.peg.461, fig|6666666.1104744.peg.2238, fig|6666666.1104744.peg.2737, fig|6666666.1104744.peg.2994, fig|6666666.1104744.peg.1341, fig|6666666.1104744.peg.2736, fig|6666666.670881.peg.2503, fig|6666666.670881.peg.2568, fig|6666666.670881.peg.2567

Subsystem: beta-Alanine metabolism